Secondary transporters in an organism or community that the file does not name
Subsystem of bin_101 (msysbio/microbetag), a genome-scale metabolic model of an organism or community that the file does not name. It holds 7 reactions and 2 genes.
The model file names no subsystems; reactions are grouped by the subsystem or pathway that their identifiers have in BiGG, VMH, KEGG or MetaCyc, so a group may be only a fragment of its pathway.

- 4-aminobenzoate-glutamate [extracellular space] + H+ [extracellular space] → 4-aminobenzoate-glutamate [cytosol] + H+ [cytosol]. ABG4t2, no gene assigned.
- Cellobiose [extracellular space] + H+ [extracellular space] → Cellobiose [cytosol] + H+ [cytosol]. CELBt2, encoded by c_000000004947_52210_53094__.
- Chorismate [extracellular space] + H+ [extracellular space] → Chorismate [cytosol] + H+ [cytosol]. Chorismate transport inout via proton symport, no gene assigned. MetaNetX MNXR96710.
- 2-Dehydro-3-deoxy-D-gluconate [extracellular space] + H+ [extracellular space] → 2-Dehydro-3-deoxy-D-gluconate [cytosol] + H+ [cytosol]. 2-dehydro-3-deoxy-D-gluconate transport via proton symport, reversible, no gene assigned. Rhea 29943, 29944; MetaNetX MNXR138207.
- Beta D-Galactose [extracellular space] + H+ [extracellular space] → Beta D-Galactose [cytosol] + H+ [cytosol]. GALt2_3, encoded by c_000000004947_52210_53094__.
- Alpha D-glucose [extracellular space] + H+ [extracellular space] → Alpha D-glucose [cytosol] + H+ [cytosol]. GLCAt2, encoded by c_000000004947_52210_53094__.
- H+ [extracellular space] + D-Sorbitol [extracellular space] → H+ [cytosol] + D-Sorbitol [cytosol]. D sorbitol transport in via proton symport, encoded by c_000000004947_52210_53094__ or c_000000026745_1037_2416__. MetaNetX MNXR104291.

Genes: c_000000004947_52210_53094__, c_000000026745_1037_2416__